Organism: Homo sapiens
Category: Metabolic

Description:
A triglyceride (TG, triacylglycerol, TAG, or triacylglyceride) is an ester derived from glycerol and three fatty acids. Triglycerides are the main constituents of body fat in humans and other animals, as well as vegetable fat. They are also present in the blood to enable the bidirectional transference of adipose fat and blood glucose from the liver, and are a major component of human skin oils. (Wikipedia) De novo biosynthesis of triglycerides is also known as the phosphatidic acid pathway, and it is mainly associated with the liver and adipose tissue. All membrane-localized enzymes are coloured dark green in the image. First, dihydroxyacetone phosphate (or glycerone phosphate) from glycolysis is used by the cytosolic enzyme glycerol-3-phosphate dehydrogenase [NAD(+)] to synthesize sn-glycerol 3-phosphate. Second, the mitochondrial outer membrane enzyme glycerol-3-phosphate acyltransferase esterifies an acyl-group to the sn-1 position of sn-glycerol 3-phosphate to form 1-acyl-sn-glycerol 3-phosphate (lysophosphatidic acid or LPA). The next three steps are localized to the endoplasmic reticulum membrane. The enzyme 1-acyl-sn-glycerol-3-phosphate acyltransferase converts LPA into phosphatidic acid (1,2-diacyl-sn-glycerol 3-phosphate) by esterifying an acyl-group to the sn-2 position of the glycerol backbone. Next, magnesium-dependent phosphatidate phosphatase catalyzes the conversion of phosphatidic acid into diacylglycerol. Last, the enzyme diacylglycerol O-acyltransferase synthesizes triacylglycerol from diacylglycerol and a fatty acyl-CoA.

Proteins:
Glycerol-3-phosphate acyltransferase 1, mitochondrial (GPAM, Q9HCL2); Glycerol-3-phosphate dehydrogenase [NAD(+)], cytoplasmic (GPD1, P21695); 1-acyl-sn-glycerol-3-phosphate acyltransferase alpha (AGPAT1, Q99943); Diacylglycerol O-acyltransferase 1 (DGAT1, O75907); Phosphatidate phosphatase LPIN1 (LPIN1, Q14693)

Metabolites:
Coenzyme A; DG(18:1(9Z)/22:1(13Z)/0:0); Dihydroxyacetone phosphate; Erucoyl-CoA; Glycerol 3-phosphate; Gondoyl-CoA; Hydrogen Ion; LPA(18:1(9Z)/0:0); NAD; NADH; Oleoyl-CoA; PA(18:1(9Z)/22:1(13Z)); Phosphate; TG(18:1(9Z)/22:1(13Z)/20:1(11Z)); Water

Reactions and transport:
1. NADH + Dihydroxyacetone phosphate + Hydrogen Ion => NAD + Glycerol 3-phosphate; enzyme: Glycerol-3-phosphate dehydrogenase [NAD(+)], cytoplasmic (GPD1)
2. Oleoyl-CoA + Glycerol 3-phosphate => Coenzyme A + LPA(18:1(9Z)/0:0); enzyme: Glycerol-3-phosphate acyltransferase 1, mitochondrial (GPAM)
3. LPA(18:1(9Z)/0:0) + Erucoyl-CoA => Coenzyme A + PA(18:1(9Z)/22:1(13Z)); enzyme: 1-acyl-sn-glycerol-3-phosphate acyltransferase alpha (AGPAT1)
4. Water + PA(18:1(9Z)/22:1(13Z)) => DG(18:1(9Z)/22:1(13Z)/0:0) + Phosphate; enzyme: Phosphatidate phosphatase LPIN1 (LPIN1)
5. Gondoyl-CoA + DG(18:1(9Z)/22:1(13Z)/0:0) => Coenzyme A + TG(18:1(9Z)/22:1(13Z)/20:1(11Z)); enzyme: Diacylglycerol O-acyltransferase 1 (DGAT1)

Linked pathways:
Glycolysis via Dihydroxyacetone phosphate

References:
PMID 18238778, PMID 21873652, PMID 16214399, PMID 8944226, PMID 24549054, PMID 7772607, PMID 14702039, PMID 17974005

Pathway: De Novo Triacylglycerol Biosynthesis TG(18:1(9Z)/22:1(13Z)/20:1(11Z)) (SMP0022333, PW023208)